Exchange/demand reaction in Klebsiella pneumoniae subsp pneumoniae KPNIH2
Subsystem of AGORA2 Klebsiella pneumoniae subsp pneumoniae KPNIH2, a genome-scale metabolic model of Klebsiella pneumoniae subsp pneumoniae KPNIH2, version 2.01. It holds 253 reactions and 117 genes.
Reactions are grouped by the subsystem they have in other AGORA2 strains.

1. Demand for ATP, Cytosolic
   ATP + H2O => ADP + H+ + phosphate  (cytoplasm)

2. DNA replication
   => DNA replication  (cytoplasm)
   Genes: KPNIH2_RS05770 and KPNIH2_RS10745 and KPNIH2_RS17765 and unknown genes and (KPNIH2_RS27150 or WP_002913012.1) and KPNIH2_RS24440 and (KPNIH2_RS08555 or WP_002901763.1) and KPNIH2_RS22710 and KPNIH2_RS24475 and (WP_004152644.1 or KPNIH2_RS11900 or WP_004152654.1 or KPNIH2_RS01080 or KPNIH2_RS00960) and KPNIH2_RS17770 and unknown gene and KPNIH2_RS25175 and KPNIH2_RS09545 and (WP_002917631.1 or WP_004152207.1 or KPNIH2_RS24285 or WP_002889890.1) and unknown genes and KPNIH2_RS08080 and (KPNIH2_RS17755 or WP_004151531.1) and unknown gene and KPNIH2_RS26570

3. Protein biosynthesis
   => Protein biosynthesis  (cytoplasm)
   Genes: KPNIH2_RS02510 and KPNIH2_RS23495 and KPNIH2_RS26610 and KPNIH2_RS02490 and KPNIH2_RS02535 and unknown gene and KPNIH2_RS03445 and KPNIH2_RS23775 and KPNIH2_RS14825 and KPNIH2_RS24290 and KPNIH2_RS02570 and KPNIH2_RS02480 and KPNIH2_RS03450 and KPNIH2_RS18410 and KPNIH2_RS08155 and KPNIH2_RS16830 and KPNIH2_RS02590 and KPNIH2_RS12840 and KPNIH2_RS02465 and KPNIH2_RS18450 and KPNIH2_RS02500 and KPNIH2_RS27550 and KPNIH2_RS16820 and (KPNIH2_RS02780 or KPNIH2_RS19620) and (KPNIH2_RS10270 or KPNIH2_RS20230) and KPNIH2_RS02515 and (KPNIH2_RS30985 or KPNIH2_RS22630) and KPNIH2_RS02545 and KPNIH2_RS23670 and KPNIH2_RS02540 and KPNIH2_RS02485 and unknown gene and KPNIH2_RS02475 and KPNIH2_RS02530 and KPNIH2_RS12510 and KPNIH2_RS16835 and (KPNIH2_RS02620 or WP_002919147.1) and KPNIH2_RS12505 and KPNIH2_RS21285 and KPNIH2_RS05995 and KPNIH2_RS16825 and KPNIH2_RS19765 and KPNIH2_RS19760 and KPNIH2_RS02560 and KPNIH2_RS23665 and KPNIH2_RS10795 and KPNIH2_RS14835 and KPNIH2_RS11530 and KPNIH2_RS02495 and KPNIH2_RS12495 and KPNIH2_RS02580 and KPNIH2_RS02460 and KPNIH2_RS06275 and KPNIH2_RS21445 and (KPNIH2_RS09540 or KPNIH2_RS22625) and KPNIH2_RS02555 and unknown gene and KPNIH2_RS02550 and KPNIH2_RS14250 and KPNIH2_RS22865 and KPNIH2_RS08060 and KPNIH2_RS02575 and KPNIH2_RS17775 and KPNIH2_RS06000 and KPNIH2_RS11545 and KPNIH2_RS03440 and KPNIH2_RS23500 and KPNIH2_RS02525 and KPNIH2_RS16815 and KPNIH2_RS07110 and KPNIH2_RS25185 and KPNIH2_RS02470 and KPNIH2_RS06280 and KPNIH2_RS02520 and KPNIH2_RS02505 and unknown gene and KPNIH2_RS07200

4. RNA transcription
   => RNA transcription  (cytoplasm)
   Genes: KPNIH2_RS24360 and KPNIH2_RS02585 and KPNIH2_RS03455 and KPNIH2_RS07435 and (KPNIH2_RS24280 or WP_004144518.1) and unknown gene and KPNIH2_RS03460 and (KPNIH2_RS30225 or WP_004151535.1) and unknown gene and (WP_002918252.1 or KPNIH2_RS23755) and KPNIH2_RS26790 and KPNIH2_RS11540 and unknown gene

Boundary reactions, cytoplasm, leaves the system: 2-(Hydroxymethyl)phenol; 4-Hydroxy-benzyl alcohol; 5-deoxyribose; 5-Methylthio-D-ribose; S-Adenosyl-4-methylthio-2-oxobutanoate; Hydroquinone; Sodium; Biotin; 5-Deoxyadenosine; KDO(2)-lipid IV(A) with laurate; [ThiS protein].

Boundary reactions, cytoplasm, both ways: 4,5-dihydroxy-2,3-pentanedione; Produced biomass; 5,6-Dimethylbenzimidazole; Sulfur; Thiocarboxy-[ThiS protein].

Boundary reactions, extracellular, both ways: (S)-propane-1,2-diol; Propane-1,3-diol; 1,5-Diaminopentane; 2-Demethylmenaquinone 8; 2-Hydroxyphenylacetate; (3,4-dihydroxyphenyl)acetate; L-dopa; 3-Hydroxyphenylacetate; 4-Aminobutanoate; (4-hydroxyphenyl)acetaldehyde; 5-Aminosalicylic Acid (Mesalamine); 5-Fluorouracil; 7-Aminoclonazepam; chenodeoxycholate; L-cysteate(1-); L-arabinitol; Acetate; N-Acetyl-5-Aminosalicylic Acid; Acetaldehyde; N-acetyl-D-glucosamine; N-Acetylisoniazid; (R)-Acetoin; Adenosine; Adenosylcobalamin; 2-Oxoglutarate; D-alanine; L-alanine; L-alanyl-L-aspartate; L-alanyl-L-glutamine; L-alanyl-L-glutamate; L-alanylglycine; L-alanyl-L-histidine; L-alanyl-L-leucine; L-alanyl-L-threonine; Allantoin; 7-Amino Nitrozepam; L-arabinose; Arabinotriose; Arbutin; L-arginine; arsenite; arsenate; L-aspartate; (R)-3-hydroxybutyrate; R R 2 3 Butanediol; butanesulfonate; benzoate; Benzamide; calcium(2+); Cob(I)alamin; Cob(II)alamin; Cadmium; cellobiose; L-cysteinylglycine; Chloramphenicol; Choline; Cholate; Citrate; Chloride; Carbon dioxide; Co2+; cytosine; Cu2+; Cytidine; Clonazepam; 2-deoxyadenosine; deoxycholic acid; Deoxycytidine; Gemcitabine; 2,2-Difluorodeoxyuridine; glycochenodeoxycholate; Deoxyguanosine; 2,3-dihydroxicinnamic acid; 3-(2,3-Dihydroxyphenyl)propanoate; Diacetyl; Deoxyinosine; Dimethyl sulfide; Dimethyl sulfoxide; Dopamine; 2-deoxy-D-ribose; Deoxyuridine; Ethanolamine; ethanesulfonate; Ethanol; formaldehyde; 5-Fluorocytosine; Fe2+; Fe3+; Ferrichrome; Formate; D-Fructose; L-Fucose 1-phosphate; L-fucose; Fumarate; D-Glucose 6-phosphate; D-Galactose; D-Galactarate; D-Galactonate; galactitol; D-Galacturonate; D-Glucosamine; glycocholate; D-glucose; D-gluconate; D-glucarate(2-); D-glucuronate; L-glutamine; L-glutamate; Glycine; Glycyl-L-asparagine; Glycyl-L-aspartate; glycine betaine; Glycerol; Glycerol 3-phosphate; Gly-Cys; Glycyl-L-glutamine; Glycyl-L-glutamate; Glycylleucine; Glycyl-L-methionine; Glycylphenylalanine; Glycylproline; Glycyl-L-tyrosine; Guanosine; proton; Hydrogen; Water; Hexadecanoate (n-C16:0); hexanesulfonate; Hg2+; L-histidine; Hypoxanthine; L-isoleucine; myo-inositol; Inosine; Isethionic acid; Isoniazid; potassium; Kestose (2 fru, 1 glc inulin-type fructo-oligosaccharide); Kestopentaose (4 fru, 1 glc inulin-type fructo-oligosaccharide); Kestotetraose (3 fru, 1 glc inulin-type fructo-oligosaccharide); D-lactate; L-lactate; Lactulose; Lactose; L-leucine; L-lysine; L-malate; Maltose; Maltohexaose; maltotriose.

Boundary reactions, extracellular, both ways: D-Mannose; D-Mannose 6-phosphate; mannotriose (beta-1,4); Melibiose; methanol; D-Methionine; L-methionine; L-methionyl-L-alanine; L-methionine-R-sulfoxide; L-Methionine Sulfoxide; magnesium; methylammonium; Mn2+; D-Mannitol; 3-(n-Morpholino)Propanesulfonic Acid; Menaquinone 8; methanesulfonate; Sodium; Nicotinate; Nicotinamide; Nitrosochloramphenicol; Ammonium; nickel; NMN; Nitrite; Nitrate; Nitrazepam, Benzalin, Neozepam; O2; octadecanoate (n-C18:0); Ornithine; oxalate(2-); Lead; p-Cresol; L-phenylalanine; Protoheme; hydrogenphosphate; Pimelate; (R)-Pantothenate; Diphosphate; Phenylpropanoate; L-proline; Putrescine; R406; R788 (Fostamatinib); Raffinose; D-ribose; Riboflavin; L-Rhamnose; Salicin; D-glucitol; D-serine; L-serine; Siroheme; sulfate; Spermidine; L-Sorbose; Stachyose; Succinate; Sucrose; sulfoacetate; Taurine; taurocholate; taurochenodeoxycholate; Taurodeoxycholic acid; Thiamin; L-threonine; Thymidine; trimethylamine; Trimethylamine N-oxide; Trehalose; L-tryptophan; thiosulfate(2-); tetradecanoate (n-C14:0); Tyramine; L-tyrosine; uracil; Urea; Uridine; L-valine; Xanthine; aldehydo-D-xylose; Xylooligosaccharide, xylotetraose; Zinc.

Genes: KPNIH2_RS05770, KPNIH2_RS10745, KPNIH2_RS17765, KPNIH2_RS27150, WP_002913012.1, KPNIH2_RS24440, KPNIH2_RS08555, WP_002901763.1, KPNIH2_RS22710, KPNIH2_RS24475, WP_004152644.1, KPNIH2_RS11900, WP_004152654.1, KPNIH2_RS01080, KPNIH2_RS00960, KPNIH2_RS17770, KPNIH2_RS25175, KPNIH2_RS09545, WP_002917631.1, WP_004152207.1, KPNIH2_RS24285, WP_002889890.1, KPNIH2_RS08080, KPNIH2_RS17755, WP_004151531.1, KPNIH2_RS26570, KPNIH2_RS02510, KPNIH2_RS23495, KPNIH2_RS26610, KPNIH2_RS02490, KPNIH2_RS02535, KPNIH2_RS03445, KPNIH2_RS23775, KPNIH2_RS14825, KPNIH2_RS24290, KPNIH2_RS02570, KPNIH2_RS02480, KPNIH2_RS03450, KPNIH2_RS18410, KPNIH2_RS08155, KPNIH2_RS16830, KPNIH2_RS02590, KPNIH2_RS12840, KPNIH2_RS02465, KPNIH2_RS18450, KPNIH2_RS02500, KPNIH2_RS27550, KPNIH2_RS16820, KPNIH2_RS02780, KPNIH2_RS19620, KPNIH2_RS10270, KPNIH2_RS20230, KPNIH2_RS02515, KPNIH2_RS30985, KPNIH2_RS22630, KPNIH2_RS02545, KPNIH2_RS23670, KPNIH2_RS02540, KPNIH2_RS02485, KPNIH2_RS02475, KPNIH2_RS02530, KPNIH2_RS12510, KPNIH2_RS16835, KPNIH2_RS02620, WP_002919147.1, KPNIH2_RS12505, KPNIH2_RS21285, KPNIH2_RS05995, KPNIH2_RS16825, KPNIH2_RS19765, KPNIH2_RS19760, KPNIH2_RS02560, KPNIH2_RS23665, KPNIH2_RS10795, KPNIH2_RS14835, KPNIH2_RS11530, KPNIH2_RS02495, KPNIH2_RS12495, KPNIH2_RS02580, KPNIH2_RS02460, KPNIH2_RS06275, KPNIH2_RS21445, KPNIH2_RS09540, KPNIH2_RS22625, KPNIH2_RS02555, KPNIH2_RS02550, KPNIH2_RS14250, KPNIH2_RS22865, KPNIH2_RS08060, KPNIH2_RS02575, KPNIH2_RS17775, KPNIH2_RS06000, KPNIH2_RS11545, KPNIH2_RS03440, KPNIH2_RS23500, KPNIH2_RS02525, KPNIH2_RS16815, KPNIH2_RS07110, KPNIH2_RS25185, KPNIH2_RS02470, KPNIH2_RS06280, KPNIH2_RS02520, KPNIH2_RS02505, KPNIH2_RS07200, KPNIH2_RS24360, KPNIH2_RS02585, KPNIH2_RS03455, KPNIH2_RS07435, KPNIH2_RS24280, WP_004144518.1, KPNIH2_RS03460, KPNIH2_RS30225, WP_004151535.1, WP_002918252.1, KPNIH2_RS23755, KPNIH2_RS26790, KPNIH2_RS11540